Exchange and demand reactions in an organism or community that the file does not name
Subsystem of YT_bin_39_pep (JianfengLiu1/Biohydrogen_GEMs_iMeta), a genome-scale metabolic model of an organism or community that the file does not name. It holds 7 reactions.

Boundary reactions, extracellular space, both ways: Arbutin 6-phosphate; D-Galacturonate; D-Mannitol 1-phosphate.
Boundary reactions, cytosol, leaves the system: 5'-deoxyribose; P-Cresol; S-Adenosyl-4-methylthio-2-oxobutanoate; Siroheme.